SGB_010 (petemeng/metagenomics-best-practices): folate transformations I
Organism: an organism or community that the file does not name
4 reactions and 2 genes.

1. 5-Methyltetrahydrofolate:L-homocysteine S-methyltransferase (rxn00693_c0), EC 2.1.1.13
   Homocysteine + 5-Methyltetrahydrofolate => L-Methionine + Tetrahydrofolate  (cytosol)
   Genes: SGB_010__k141_55803_9
   KEGG R00946; MetaNetX MNXR101481

2. 5,10-Methylenetetrahydrofolate:glycine hydroxymethyltransferase (rxn00692_c0), EC 2.1.2.1
   H2O + Glycine + 5-10-Methylenetetrahydrofolate <=> L-Serine + Tetrahydrofolate  (cytosol)
   Genes: SGB_010__k141_19177_120
   KEGG R00945; MetaNetX MNXR100142

3. 5,10-methylenetetrahydromethanopterin:glycine hydroxymethyltransferase (rxn15964_c0), EC 2.1.2.1
   L-Serine + H4MPT => H2O + Glycine + 5,10-Methylenetetrahydromethanopterin  (cytosol)
   Genes: SGB_010__k141_19177_120

4. 5-methyltetrahydropteroyltri-L-glutamate:L-selenohomocysteine Se-methyltransferase (rxn16206_c0), EC 2.1.1.14
   5-Methyltetrahydropteroyltri-L-glutamate + Selenohomocysteine <=> Tetrahydropteroyltri-L-glutamate + Selenomethionine  (cytosol)
   Genes: SGB_010__k141_55803_9

Genes: SGB_010__k141_19177_120, SGB_010__k141_55803_9